Pathway: Phosphonate and phosphinate metabolism - Sinorhizobium meliloti AK83
KEGG pathway smk00440
Organism: Sinorhizobium meliloti AK83 (Prokaryotes > Bacteria > Alphaproteobacteria > Sinorhizobium)
Genes are placed on KEGG's reference pathway by orthology. The organism may not use every step.
Class: Metabolism > Metabolism of other amino acids

[Reactions]
Phosphoenolpyruvate <=> 3-Phosphonopyruvate (R00661, EC 5.4.2.9). Catalysed by phosphoenolpyruvate phosphomutase: Sinme_5760, Sinme_6918.
Phosphonoacetaldehyde => Phosphonoacetate. Phosphonoacetaldehyde + NAD+ + H2O <=> Phosphonoacetate + NADH + H+ (R04251, EC 1.2.1.-). Catalysed by phosphonoacetaldehyde dehydrogenase: Sinme_4732.
Phosphonoacetate => Acetate. Phosphonoacetate + H2O <=> Acetate + Orthophosphate (R00318, EC 3.11.1.2). Catalysed by phosphonoacetate hydrolase: Sinme_4733.
Methylphosphonate => alpha-D-Ribose 1-methylphosphonate 5-triphosphate. ATP + Methylphosphonate <=> alpha-D-Ribose 1-methylphosphonate 5-triphosphate + Adenine (R10185, EC 2.7.8.37). Catalysed by alpha-D-ribose 1-methylphosphonate 5-triphosphate synthase subunit PhnL: Sinme_4278; alpha-D-ribose 1-methylphosphonate 5-triphosphate synthase subunit PhnI: Sinme_4281; alpha-D-ribose 1-methylphosphonate 5-triphosphate synthase subunit PhnH: Sinme_4282; alpha-D-ribose 1-methylphosphonate 5-triphosphate synthase subunit PhnG: Sinme_4283.
alpha-D-Ribose 1-methylphosphonate 5-triphosphate => alpha-D-Ribose 1-methylphosphonate 5-phosphate. alpha-D-Ribose 1-methylphosphonate 5-triphosphate + H2O <=> alpha-D-Ribose 1-methylphosphonate 5-phosphate + Diphosphate (R10186, EC 3.6.1.63). Catalysed by alpha-D-ribose 1-methylphosphonate 5-triphosphate diphosphatase: Sinme_4866, Sinme_6903.
alpha-D-Ribose 1-methylphosphonate 5-phosphate => Methane + alpha-D-Ribose 1,2-cyclic phosphate 5-phosphate. alpha-D-Ribose 1-methylphosphonate 5-phosphate + S-Adenosyl-L-methionine + Reduced acceptor <=> alpha-D-Ribose 1,2-cyclic phosphate 5-phosphate + Methane + L-Methionine + 5'-Deoxyadenosine + Acceptor (R10204, EC 4.7.1.1). Catalysed by alpha-D-ribose 1-methylphosphonate 5-phosphate C-P lyase: Sinme_4280.
alpha-D-Ribose 1,2-cyclic phosphate 5-phosphate => D-Ribose 1,5-bisphosphate. alpha-D-Ribose 1,2-cyclic phosphate 5-phosphate + H2O <=> D-Ribose 1,5-bisphosphate (R10205, EC 3.1.4.55). Catalysed by phosphoribosyl 1,2-cyclic phosphate phosphodiesterase: Sinme_1498.
2-Aminoethylphosphonate => Phosphonoacetaldehyde. 2-Aminoethylphosphonate + Pyruvate <=> Phosphonoacetaldehyde + L-Alanine (R04152, EC 2.6.1.37). Catalysed by 2-aminoethylphosphonate-pyruvate transaminase: Sinme_4734.
